A KEGG organism pathway
Organism: Pediococcus acidilactici (Prokaryotes > Bacteria > Bacilli > Pediococcus)
The steps and any description are KEGG's general ones. This genome's genes are matched to them by orthology.

Reaction sequence 1:
1) GTP => 2,5-Diamino-6-(5-phospho-D-ribosylamino)pyrimidin-4(3H)-one. GTP + 4 H2O <=> Formate + 2,5-Diamino-6-(5-phospho-D-ribosylamino)pyrimidin-4(3H)-one + 2 Orthophosphate (R00425, EC 3.5.4.25). Catalysed by 3,4-dihydroxy 2-butanone 4-phosphate synthase / GTP cyclohydrolase II: A4V11_01735.
2) 2,5-Diamino-6-(5-phospho-D-ribosylamino)pyrimidin-4(3H)-one => 5-Amino-6-(5'-phosphoribosylamino)uracil. 2,5-Diamino-6-(5-phospho-D-ribosylamino)pyrimidin-4(3H)-one + H2O <=> 5-Amino-6-(5'-phosphoribosylamino)uracil + Ammonia (R03459, EC 3.5.4.26). Catalysed by diaminohydroxyphosphoribosylaminopyrimidine deaminase / 5-amino-6-(5-phosphoribosylamino)uracil reductase: A4V11_01745.
3) 5-Amino-6-(5'-phosphoribosylamino)uracil => 5-Amino-6-(5'-phospho-D-ribitylamino)uracil. 5-Amino-6-(5'-phospho-D-ribitylamino)uracil + NADP+ <=> 5-Amino-6-(5'-phosphoribosylamino)uracil + NADPH + H+ (R03458, EC 1.1.1.193). Catalysed by diaminohydroxyphosphoribosylaminopyrimidine deaminase / 5-amino-6-(5-phosphoribosylamino)uracil reductase: A4V11_01745.
4) 5-Amino-6-(5'-phospho-D-ribitylamino)uracil => 5-Amino-6-(1-D-ribitylamino)uracil. 5-Amino-6-(5'-phospho-D-ribitylamino)uracil + H2O <=> 5-Amino-6-(1-D-ribitylamino)uracil + Orthophosphate (R07280, EC 3.1.3.104). Catalysed by 5-amino-6-(5-phospho-D-ribitylamino)uracil phosphatase: A4V11_01535.
5) New starting compound: D-Ribulose 5-phosphate => L-3,4-Dihydroxybutan-2-one 4-phosphate. D-Ribulose 5-phosphate <=> L-3,4-Dihydroxybutan-2-one 4-phosphate + Formate (R07281, EC 4.1.99.12). Catalysed by 3,4-dihydroxy 2-butanone 4-phosphate synthase / GTP cyclohydrolase II: A4V11_01735.
6) 5-Amino-6-(1-D-ribitylamino)uracil + L-3,4-Dihydroxybutan-2-one 4-phosphate => 6,7-Dimethyl-8-(D-ribityl)lumazine. 5-Amino-6-(1-D-ribitylamino)uracil + L-3,4-Dihydroxybutan-2-one 4-phosphate <=> 6,7-Dimethyl-8-(D-ribityl)lumazine + 2 H2O + Orthophosphate (R04457, EC 2.5.1.78). Catalysed by 6,7-dimethyl-8-ribityllumazine synthase: ribH (A4V11_01730).
7) 6,7-Dimethyl-8-(D-ribityl)lumazine => Riboflavin. 2 6,7-Dimethyl-8-(D-ribityl)lumazine <=> Riboflavin + 5-Amino-6-(1-D-ribitylamino)uracil (R00066, EC 2.5.1.9). Catalysed by riboflavin synthase: A4V11_01740.
8) Riboflavin => FMN. ATP + Riboflavin <=> ADP + FMN (R00549, EC 2.7.1.26). Catalysed by riboflavin kinase / FMN adenylyltransferase: A4V11_01405.
9) FMN => FAD. ATP + FMN <=> Diphosphate + FAD (R00161, EC 2.7.7.2). Catalysed by riboflavin kinase / FMN adenylyltransferase: A4V11_01405.

Reaction sequence 2:
1) UMP <=> UDP. ATP + UMP <=> ADP + UDP (R00158, EC 2.7.4.22). Catalysed by uridylate kinase: pyrH (A4V11_01335).
2) UDP <=> UTP. ATP + UDP <=> ADP + UTP (R00156, EC 2.7.4.6). Catalysed by nucleoside-diphosphate kinase: A4V11_02060, A4V11_05710.
3) UTP => CTP. ATP + UTP + Ammonia <=> ADP + Orthophosphate + CTP (R00571, EC 6.3.4.2). Catalysed by CTP synthase: A4V11_05275. Alternatively: ATP + UTP + L-Glutamine + H2O <=> ADP + Orthophosphate + CTP + L-Glutamate (R00573, EC 6.3.4.2). Catalysed by CTP synthase: A4V11_05275.
4) CTP <=> CDP. ATP + CDP <=> ADP + CTP (R00570, EC 2.7.4.6). Catalysed by nucleoside-diphosphate kinase: A4V11_02060, A4V11_05710.

Reaction sequence 3:
1) Pantothenate => D-4'-Phosphopantothenate. ATP + Pantothenate <=> ADP + D-4'-Phosphopantothenate (R03018, EC 2.7.1.33). Catalysed by type I pantothenate kinase: A4V11_08810.
2) D-4'-Phosphopantothenate => (R)-4'-Phosphopantothenoyl-L-cysteine. CTP + D-4'-Phosphopantothenate + L-Cysteine <=> CMP + Diphosphate + (R)-4'-Phosphopantothenoyl-L-cysteine (R04231, EC 6.3.2.5). Catalysed by phosphopantothenoylcysteine decarboxylase / phosphopantothenate---cysteine ligase: A4V11_01060.
3) (R)-4'-Phosphopantothenoyl-L-cysteine => Pantetheine 4'-phosphate. (R)-4'-Phosphopantothenoyl-L-cysteine <=> Pantetheine 4'-phosphate + CO2 (R03269, EC 4.1.1.36). Catalysed by phosphopantothenoylcysteine decarboxylase / phosphopantothenate---cysteine ligase: A4V11_01060.
4) Pantetheine 4'-phosphate => Dephospho-CoA. ATP + Pantetheine 4'-phosphate <=> Diphosphate + Dephospho-CoA (R03035, EC 2.7.7.3). Catalysed by pantetheine-phosphate adenylyltransferase: coaD (A4V11_02695).
5) Dephospho-CoA => CoA. ATP + Dephospho-CoA <=> ADP + CoA (R00130, EC 2.7.1.24). Catalysed by dephospho-CoA kinase: A4V11_00705.

Reaction sequence 4:
1) IMP => N6-(1,2-Dicarboxyethyl)-AMP. GTP + IMP + L-Aspartate <=> GDP + Orthophosphate + N6-(1,2-Dicarboxyethyl)-AMP (R01135, EC 6.3.4.4). Catalysed by adenylosuccinate synthase: A4V11_03160.
2) N6-(1,2-Dicarboxyethyl)-AMP => AMP. N6-(1,2-Dicarboxyethyl)-AMP <=> Fumarate + AMP (R01083, EC 4.3.2.2). Catalysed by adenylosuccinate lyase: A4V11_03155.
3) AMP => ADP. ATP + AMP <=> 2 ADP (R00127, EC 2.7.4.3). Catalysed by adenylate kinase: A4V11_04440.
4) ADP => ATP. ATP + NDP <=> ADP + Nucleoside triphosphate (R00331, EC 2.7.4.6). Catalysed by nucleoside-diphosphate kinase: A4V11_02060, A4V11_05710.

Reaction sequence 5:
1) Tetrahydrofolate => 5,10-Methylenetetrahydrofolate. 5,10-Methylenetetrahydrofolate + Glycine + H2O <=> Tetrahydrofolate + L-Serine (R00945, EC 2.1.2.1). Catalysed by glycine hydroxymethyltransferase: glyA (A4V11_03580).
2) 5,10-Methylenetetrahydrofolate <=> 5,10-Methenyltetrahydrofolate. 5,10-Methylenetetrahydrofolate + NADP+ <=> 5,10-Methenyltetrahydrofolate + NADPH (R01220, EC 1.5.1.5). Catalysed by methylenetetrahydrofolate dehydrogenase (NADP+) / methenyltetrahydrofolate cyclohydrolase: A4V11_01010.
3) 5,10-Methenyltetrahydrofolate <=> 10-Formyltetrahydrofolate. 5,10-Methenyltetrahydrofolate + H2O <=> 10-Formyltetrahydrofolate + H+ (R01655, EC 3.5.4.9). Catalysed by methylenetetrahydrofolate dehydrogenase (NADP+) / methenyltetrahydrofolate cyclohydrolase: A4V11_01010.
4) 10-Formyltetrahydrofolate => Tetrahydrofolate. Tetrahydrofolate + Formate + ATP <=> ADP + Orthophosphate + 10-Formyltetrahydrofolate (R00943, EC 6.3.4.3). Catalysed by formate--tetrahydrofolate ligase: A4V11_01620.

Reaction sequence 6 (genes listed for only part of it):
1) Malonyl-[acyl-carrier protein] => Malonyl-[acp] methyl ester. Reaction R09543. No gene is listed for this step.
2) Malonyl-[acp] methyl ester => 3-Ketoglutaryl-[acp] methyl ester. Malonyl-[acp] methyl ester + Malonyl-[acyl-carrier protein] <=> 3-Ketoglutaryl-[acp] methyl ester + CO2 + Acyl-carrier protein (R10115, EC 2.3.1.179). Catalysed by 3-oxoacyl-[acyl-carrier-protein] synthase II: A4V11_01235.
3) 3-Ketoglutaryl-[acp] methyl ester => 3-Hydroxyglutaryl-[acp] methyl ester. 3-Ketoglutaryl-[acp] methyl ester + NADPH + H+ <=> 3-Hydroxyglutaryl-[acp] methyl ester + NADP+ (R10116, EC 1.1.1.100). Catalysed by 3-oxoacyl-[acyl-carrier protein] reductase: A4V11_01230, A4V11_01485, A4V11_03335.
4) 3-Hydroxyglutaryl-[acp] methyl ester => Enoylglutaryl-[acp] methyl ester. 3-Hydroxyglutaryl-[acp] methyl ester <=> Enoylglutaryl-[acp] methyl ester + H2O (R10117, EC 4.2.1.59). Catalysed by 3-hydroxyacyl-[acyl-carrier-protein] dehydratase: A4V11_01210, A4V11_01245.
5) Enoylglutaryl-[acp] methyl ester => Glutaryl-[acp] methyl ester. Enoylglutaryl-[acp] methyl ester + NADPH + H+ <=> Glutaryl-[acp] methyl ester + NADP+ (R10118, EC 1.3.1.10). Catalysed by enoyl-[acyl-carrier protein] reductase I: A4V11_01265.
6) Glutaryl-[acp] methyl ester => 3-Ketopimeloyl-[acp] methyl ester. Glutaryl-[acp] methyl ester + Malonyl-[acyl-carrier protein] <=> 3-Ketopimeloyl-[acp] methyl ester + CO2 + Acyl-carrier protein (R10119, EC 2.3.1.179). Catalysed by 3-oxoacyl-[acyl-carrier-protein] synthase II: A4V11_01235.
7) 3-Ketopimeloyl-[acp] methyl ester => 3-Hydroxypimeloyl-[acp] methyl ester. 3-Ketopimeloyl-[acp] methyl ester + NADPH + H+ <=> 3-Hydroxypimeloyl-[acp] methyl ester + NADP+ (R10120, EC 1.1.1.100). Catalysed by 3-oxoacyl-[acyl-carrier protein] reductase: A4V11_01230, A4V11_01485, A4V11_03335.
8) 3-Hydroxypimeloyl-[acp] methyl ester => Enoylpimeloyl-[acp] methyl ester. 3-Hydroxypimeloyl-[acp] methyl ester <=> Enoylpimeloyl-[acp] methyl ester + H2O (R10121, EC 4.2.1.59). Catalysed by 3-hydroxyacyl-[acyl-carrier-protein] dehydratase: A4V11_01210, A4V11_01245.
9) Enoylpimeloyl-[acp] methyl ester => Pimeloyl-[acyl-carrier protein] methyl ester. Enoylpimeloyl-[acp] methyl ester + NADPH + H+ <=> Pimeloyl-[acyl-carrier protein] methyl ester + NADP+ (R10122, EC 1.3.1.10). Catalysed by enoyl-[acyl-carrier protein] reductase I: A4V11_01265.
10) Pimeloyl-[acyl-carrier protein] methyl ester => Pimeloyl-[acyl-carrier protein]. Reaction R09725. No gene is listed for this step.

Reaction sequence 7 (genes listed for only part of it):
1) GTP => 2,5-Diamino-6-(5-phospho-D-ribosylamino)pyrimidin-4(3H)-one. Reaction R00425 (A4V11_01735), as in step 1 of reaction sequence 1.
2) 2,5-Diamino-6-(5-phospho-D-ribosylamino)pyrimidin-4(3H)-one => Dihydroneopterin phosphate. Reaction R11072. No gene is listed for this step.
3) Dihydroneopterin phosphate => 7,8-Dihydroneopterin. Reaction R04621. No gene is listed for this step.
4) 7,8-Dihydroneopterin => 6-(Hydroxymethyl)-7,8-dihydropterin. 7,8-Dihydroneopterin <=> Glycolaldehyde + 6-(Hydroxymethyl)-7,8-dihydropterin (R03504, EC 4.1.2.25). Catalysed by 7,8-dihydroneopterin aldolase/epimerase/oxygenase: A4V11_01775.
5) 6-(Hydroxymethyl)-7,8-dihydropterin => 6-Hydroxymethyl-7,8-dihydropterin diphosphate. ATP + 6-(Hydroxymethyl)-7,8-dihydropterin <=> AMP + 6-Hydroxymethyl-7,8-dihydropterin diphosphate (R03503, EC 2.7.6.3). Catalysed by 2-amino-4-hydroxy-6-hydroxymethyldihydropteridine diphosphokinase: A4V11_01770.
6) From the product of step 4: 6-(Hydroxymethyl)-7,8-dihydropterin => Dihydropteroate. 6-(Hydroxymethyl)-7,8-dihydropterin + 4-Aminobenzoate <=> Dihydropteroate + H2O (R03066, EC 2.5.1.15). Catalysed by dihydropteroate synthase: A4V11_01750.
7) From the product of step 5: 6-Hydroxymethyl-7,8-dihydropterin diphosphate => Dihydropteroate. 6-Hydroxymethyl-7,8-dihydropterin diphosphate + 4-Aminobenzoate <=> Diphosphate + Dihydropteroate (R03067, EC 2.5.1.15). Catalysed by dihydropteroate synthase: A4V11_01750.
8) Dihydropteroate => Dihydrofolate. ATP + Dihydropteroate + L-Glutamate <=> ADP + Orthophosphate + Dihydrofolate (R02237, EC 6.3.2.12, 6.3.2.17). Catalysed by dihydrofolate synthase / folylpolyglutamate synthase: A4V11_01760, A4V11_03385.
9) Dihydrofolate <=> Tetrahydrofolate. Tetrahydrofolate + NAD+ <=> Dihydrofolate + NADH + H+ (R00936, EC 1.5.1.3). Catalysed by dihydrofolate reductase: A4V11_02170. Alternatively: Tetrahydrofolate + NADP+ <=> Dihydrofolate + NADPH + H+ (R00939, EC 1.5.1.3). Catalysed by dihydrofolate reductase: A4V11_02170.

Reaction sequence 8:
1) L-Glutamine => Carbamoyl phosphate. 2 ATP + L-Glutamine + HCO3- + H2O <=> 2 ADP + Orthophosphate + L-Glutamate + Carbamoyl phosphate (R00575, EC 6.3.5.5). Catalysed by carbamoyl-phosphate synthase large subunit: A4V11_01645, A4V11_08360; carbamoyl-phosphate synthase small subunit: A4V11_01640, A4V11_08355.
2) Carbamoyl phosphate => N-Carbamoyl-L-aspartate. Carbamoyl phosphate + L-Aspartate <=> Orthophosphate + N-Carbamoyl-L-aspartate (R01397, EC 2.1.3.2). Catalysed by aspartate carbamoyltransferase catalytic subunit: A4V11_08345.
3) N-Carbamoyl-L-aspartate => (S)-Dihydroorotate. (S)-Dihydroorotate + H2O <=> N-Carbamoyl-L-aspartate (R01993, EC 3.5.2.3). Catalysed by dihydroorotase: A4V11_00405, A4V11_08350.
4) (S)-Dihydroorotate => Orotate. (S)-Dihydroorotate + NAD+ <=> Orotate + H+ + NADH (R01869, EC 1.3.1.14). Catalysed by dihydroorotate dehydrogenase (NAD+) catalytic subunit: A4V11_08365.
5) Orotate + 5-Phospho-alpha-D-ribose 1-diphosphate => Orotidine 5'-phosphate. Orotidine 5'-phosphate + Diphosphate <=> Orotate + 5-Phospho-alpha-D-ribose 1-diphosphate (R01870, EC 2.4.2.10). Catalysed by orotate phosphoribosyltransferase: A4V11_08340.
6) Orotidine 5'-phosphate => UMP. Orotidine 5'-phosphate <=> UMP + CO2 (R00965, EC 4.1.1.23). Catalysed by orotidine-5'-phosphate decarboxylase: A4V11_05855.

Reaction sequence 9 (genes listed for only part of it):
1) Sulfur-carrier protein => Adenylyl-[sulfur-carrier protein]. Sulfur-carrier protein + ATP <=> Adenylyl-[sulfur-carrier protein] + Diphosphate (R07459, EC 2.7.7.73). Catalysed by sulfur carrier protein ThiS adenylyltransferase: A4V11_02040.
2) Adenylyl-[sulfur-carrier protein] => Thiocarboxy-[sulfur-carrier protein]. [Enzyme]-S-sulfanylcysteine + Adenylyl-[sulfur-carrier protein] + Reduced acceptor <=> AMP + Thiocarboxy-[sulfur-carrier protein] + [Enzyme]-cysteine + Acceptor (R07461, EC 2.8.1.4). Catalysed by tRNA uracil 4-sulfurtransferase: A4V11_03400.
3) New starting compound: L-Tyrosine => Iminoglycine. Reaction R10246. No gene is listed for this step.
4) 1-Deoxy-D-xylulose 5-phosphate + Iminoglycine + Thiocarboxy-[sulfur-carrier protein] => 2-[(2R,5Z)-2-Carboxy-4-methylthiazol-5(2H)-ylidene]ethyl phosphate. 1-Deoxy-D-xylulose 5-phosphate + Iminoglycine + Thiocarboxy-[sulfur-carrier protein] <=> 2-[(2R,5Z)-2-Carboxy-4-methylthiazol-5(2H)-ylidene]ethyl phosphate + Sulfur-carrier protein + 2 H2O (R10247, EC 2.8.1.10). Catalysed by thiazole synthase: A4V11_02045.
5) 2-[(2R,5Z)-2-Carboxy-4-methylthiazol-5(2H)-ylidene]ethyl phosphate => 2-(2-Carboxy-4-methylthiazol-5-yl)ethyl phosphate. Reaction R09977. No gene is listed for this step.
6) New starting compound: Aminoimidazole ribotide => 4-Amino-2-methyl-5-(phosphooxymethyl)pyrimidine. Reaction R03472. No gene is listed for this step.
7) 4-Amino-2-methyl-5-(phosphooxymethyl)pyrimidine => 4-Amino-5-hydroxymethyl-2-methylpyrimidine diphosphate. ATP + 4-Amino-2-methyl-5-(phosphooxymethyl)pyrimidine <=> ADP + 4-Amino-5-hydroxymethyl-2-methylpyrimidine diphosphate (R04509, EC 2.7.4.7). Catalysed by hydroxymethylpyrimidine/phosphomethylpyrimidine kinase: A4V11_07755, A4V11_09600.
8) 4-Amino-5-hydroxymethyl-2-methylpyrimidine diphosphate + 2-(2-Carboxy-4-methylthiazol-5-yl)ethyl phosphate => Thiamin monophosphate. 4-Amino-5-hydroxymethyl-2-methylpyrimidine diphosphate + 2-(2-Carboxy-4-methylthiazol-5-yl)ethyl phosphate <=> Thiamin monophosphate + Diphosphate + CO2 (R10712, EC 2.5.1.3). Catalysed by thiamine-phosphate pyrophosphorylase: A4V11_02030, A4V11_09605.
9) Thiamin monophosphate => Thiamin diphosphate. Reaction R00617. No gene is listed for this step.

Further reactions:
L-Glutamate => L-Glutamyl-tRNA(Glu). tRNA(Glu) + L-Glutamate + ATP <=> L-Glutamyl-tRNA(Glu) + Diphosphate + AMP (R05578, EC 6.1.1.24). Catalysed by nondiscriminating glutamyl-tRNA synthetase: A4V11_04910.
Nicotinate D-ribonucleotide => Deamino-NAD+. ATP + Nicotinate D-ribonucleotide <=> Diphosphate + Deamino-NAD+ (R03005, EC 2.7.7.18). Catalysed by nicotinate-nucleotide adenylyltransferase: nadD (A4V11_00780).
Deamino-NAD+ => NAD+. ATP + Deamino-NAD+ + Ammonia <=> AMP + Diphosphate + NAD+ (R00189, EC 6.3.1.5). Catalysed by NAD+ synthase: A4V11_05035.
D-Fructose 6-phosphate => D-Mannose 6-phosphate. D-Mannose 6-phosphate <=> D-Fructose 6-phosphate (R00772, EC 5.3.1.8). Catalysed by mannose-6-phosphate isomerase: A4V11_03615.
D-Glucose 1-phosphate => UDP-glucose. UTP + D-Glucose 1-phosphate <=> Diphosphate + UDP-glucose (R00289, EC 2.7.7.9). Catalysed by UTP--glucose-1-phosphate uridylyltransferase: A4V11_09005.
2-Dehydropantoate => (R)-Pantoate. (R)-Pantoate + NADP+ <=> 2-Dehydropantoate + NADPH + H+ (R02472, EC 1.1.1.169). Catalysed by 2-dehydropantoate 2-reductase: A4V11_01470.
Thiamine => Thiamin diphosphate. ATP + Thiamine <=> AMP + Thiamin diphosphate (R00619, EC 2.7.6.2). Catalysed by thiamine pyrophosphokinase: A4V11_01100.
Phylloquinone => Phylloquinol. Phylloquinone + NADH + H+ <=> Phylloquinol + NAD+ (R03816, EC 1.6.5.2). Catalysed by NAD(P)H dehydrogenase (quinone): A4V11_01725, A4V11_07790; NAD(P)H dehydrogenase (quinone): A4V11_00585, A4V11_05965.
4-Methyl-5-(2-phosphooxyethyl)thiazole + 4-Amino-5-hydroxymethyl-2-methylpyrimidine diphosphate => Thiamin monophosphate. 4-Amino-5-hydroxymethyl-2-methylpyrimidine diphosphate + 4-Methyl-5-(2-phosphooxyethyl)thiazole <=> Diphosphate + Thiamin monophosphate (R03223, EC 2.5.1.3). Catalysed by thiamine-phosphate pyrophosphorylase: A4V11_02030, A4V11_09605.
Menaquinone => Menaquinol. Menaquinone + H+ + NADH <=> Menaquinol + NAD+ (R02964, EC 1.6.5.2). Catalysed by NAD(P)H dehydrogenase (quinone): A4V11_01725, A4V11_07790; NAD(P)H dehydrogenase (quinone): A4V11_00585, A4V11_05965.
NAD+ => NADP+. ATP + NAD+ <=> ADP + NADP+ (R00104, EC 2.7.1.23). Catalysed by NAD+ kinase: A4V11_02945.
Dihydrofolate <=> Folate. Dihydrofolate + NAD+ <=> Folate + NADH + H+ (R02235, EC 1.5.1.3). Catalysed by dihydrofolate reductase: A4V11_02170.
Folate => Tetrahydrofolate. Tetrahydrofolate + 2 NAD+ <=> Folate + 2 NADH + 2 H+ (R00937, EC 1.5.1.3). Catalysed by dihydrofolate reductase: A4V11_02170.
Tetrahydrofolate <=> THF-L-glutamate. ATP + Tetrahydrofolate + L-Glutamate <=> ADP + Orthophosphate + THF-L-glutamate (R00942, EC 6.3.2.17). Catalysed by dihydrofolate synthase / folylpolyglutamate synthase: A4V11_01760, A4V11_03385.
Folate => Tetrahydrofolate. Tetrahydrofolate + 2 NADP+ <=> Folate + 2 NADPH + 2 H+ (R00940, EC 1.5.1.3). Catalysed by dihydrofolate reductase: A4V11_02170.
Dihydrofolate <=> Folate. Dihydrofolate + NADP+ <=> Folate + NADPH + H+ (R02236, EC 1.5.1.3). Catalysed by dihydrofolate reductase: A4V11_02170.
Thiamine => 5-(2-Hydroxyethyl)-4-methylthiazole + 4-Amino-5-hydroxymethyl-2-methylpyrimidine. Thiamine + H2O <=> 4-Amino-5-hydroxymethyl-2-methylpyrimidine + 5-(2-Hydroxyethyl)-4-methylthiazole + H+ (R02133, EC 3.5.99.2). Catalysed by thiaminase (transcriptional activator TenA): A4V11_09610.
4-Amino-5-hydroxymethyl-2-methylpyrimidine => 4-Amino-2-methyl-5-(phosphooxymethyl)pyrimidine. ATP + 4-Amino-5-hydroxymethyl-2-methylpyrimidine <=> ADP + 4-Amino-2-methyl-5-(phosphooxymethyl)pyrimidine (R03471, EC 2.7.1.49). Catalysed by hydroxymethylpyrimidine/phosphomethylpyrimidine kinase: A4V11_07755, A4V11_09600.
5-(2-Hydroxyethyl)-4-methylthiazole => 4-Methyl-5-(2-phosphooxyethyl)thiazole. ATP + 5-(2-Hydroxyethyl)-4-methylthiazole <=> ADP + 4-Methyl-5-(2-phosphooxyethyl)thiazole (R04448, EC 2.7.1.50). Catalysed by hydroxyethylthiazole kinase: A4V11_09595.
Enzyme N6-(dihydrolipoyl)lysine <=> Enzyme N6-(lipoyl)lysine. Enzyme N6-(dihydrolipoyl)lysine + NAD+ <=> Enzyme N6-(lipoyl)lysine + NADH + H+ (R07618, EC 1.8.1.4). Catalysed by dihydrolipoyl dehydrogenase: A4V11_06360.
L-Methionine => S-Adenosyl-L-methionine. Orthophosphate + Diphosphate + S-Adenosyl-L-methionine <=> ATP + L-Methionine + H2O (R00177, EC 2.5.1.6). Catalysed by S-adenosylmethionine synthetase: A4V11_10030.
Nicotinate => Nicotinate D-ribonucleotide. Nicotinate D-ribonucleotide + Diphosphate + ADP + Orthophosphate <=> Nicotinate + 5-Phospho-alpha-D-ribose 1-diphosphate + ATP + H2O + H+ (R01724, EC 6.3.4.21). Catalysed by nicotinate phosphoribosyltransferase: A4V11_05040.
L-Cysteine => [Enzyme]-S-sulfanylcysteine. [Enzyme]-cysteine + L-Cysteine <=> [Enzyme]-S-sulfanylcysteine + L-Alanine (R07460, EC 2.8.1.7). Catalysed by cysteine desulfurase: A4V11_02805, A4V11_03405.
Octanoic acid => [Lipoyl-carrier protein E2]-N6-octanoyl-L-lysine. ATP + Octanoic acid + Lipoyl-carrier protein E2 <=> [Lipoyl-carrier protein E2]-N6-octanoyl-L-lysine + AMP + Diphosphate (R12429, EC 6.3.1.20). Catalysed by lipoate---protein ligase: A4V11_06380.
7,8-Dihydrobiopterin => Tetrahydrobiopterin. Tetrahydrobiopterin + NADP+ <=> 7,8-Dihydrobiopterin + NADPH + H+ (R11765, EC 1.5.1.3). Catalysed by dihydrofolate reductase: A4V11_02170.
THF-polyglutamate <=> THF-polyglutamate. ATP + THF-polyglutamate(n) + L-Glutamate <=> ADP + Orthophosphate + THF-polyglutamate(n+1) (R04241, EC 6.3.2.17). Catalysed by dihydrofolate synthase / folylpolyglutamate synthase: A4V11_01760, A4V11_03385.

Name of this pathway: Biosynthesis of cofactors - Pediococcus acidilactici
KEGG pathway paci01240
Class: Pathway map

Modules complete in this genome:
Riboflavin biosynthesis, plants and bacteria, GTP => riboflavin/FMN/FAD (M00125)
Adenine ribonucleotide biosynthesis, IMP => ADP,ATP (M00049)
Pyrimidine ribonucleotide biosynthesis, UMP => UDP/UTP,CDP/CTP (M00052)
C1-unit interconversion, prokaryotes (M00140)
Coenzyme A biosynthesis, pantothenate => CoA (M00120)
